226185.9 (emmamglass/PATHGENN): genome-scale metabolic model of Enterococcus faecalis V583
File 226185.9.sbml in the GitHub repository emmamglass/PATHGENN.

The model has 1086 reactions, 1157 metabolites and 981 genes. Metabolites by compartment: cytosol 1118, extracellular 39.
The model file names no subsystems; reactions are grouped by the subsystem or pathway that their identifiers have in BiGG, VMH, KEGG or MetaCyc, so a group may be only a fragment of its pathway.

Subsystems (reactions, genes):
- Reactions with no subsystem: 101, 129
- Purine metabolism: 92, 103
- Pyrimidine metabolism: 70, 58
- Exchange and demand reactions: 44, 0
- Fatty acid biosynthesis: 42, 18
- Transport: 35, 0
- Glycolysis / Gluconeogenesis: 32, 60
- Arginine and proline metabolism: 24, 40
- Cysteine and methionine metabolism: 22, 31
- Pentose phosphate pathway: 22, 37
- Ubiquinone and other terpenoid-quinone biosynthesis: 21, 17
- Metabolism of xenobiotics by cytochrome P450: 21, 7
- Glycine, serine and threonine metabolism: 20, 24
- Fructose and mannose metabolism: 18, 68
- Galactose metabolism: 18, 46
- Nicotinate and nicotinamide metabolism: 18, 20
- Starch and sucrose metabolism: 16, 32
- Amino sugar and nucleotide sugar metabolism: 15, 26
- Alanine, aspartate and glutamate metabolism: 15, 22
- Porphyrin and chlorophyll metabolism: 15, 16
- Phenylalanine, tyrosine and tryptophan biosynthesis: 15, 20
- Terpenoid backbone biosynthesis: 14, 14
- Chlorocyclohexane and chlorobenzene degradation: 13, 9
- Phenylalanine metabolism: 13, 20
- Pentose and glucuronate interconversions: 13, 18
- Glycerophospholipid metabolism: 13, 17
- Valine, leucine and isoleucine degradation: 13, 10
- One carbon pool by folate: 12, 14
- Pantothenate and CoA biosynthesis: 12, 11
- Pyruvate metabolism: 12, 23
- Folate biosynthesis: 12, 10
- Lysine biosynthesis: 11, 21
- Drug metabolism - other enzymes: 9, 12
- Glyoxylate and dicarboxylate metabolism: 9, 18
- Peptidoglycan biosynthesis: 9, 10
- Selenocompound metabolism: 8, 26
- Thiamine metabolism: 8, 8
- Benzoate degradation: 8, 7
- Glycerolipid metabolism: 8, 22
- Methane metabolism: 8, 9
- Propanoate metabolism: 8, 12
- Fatty acid elongation: 8, 2
- Chloroalkane and chloroalkene degradation: 7, 9
- Glutathione metabolism: 7, 4
- Limonene and pinene degradation: 7, 8
- Vitamin B6 metabolism: 7, 5
- Streptomycin biosynthesis: 6, 17
- Butanoate metabolism: 6, 7
- Nitrogen metabolism: 5, 18
- Tryptophan metabolism: 5, 11
- beta-Alanine metabolism: 5, 7
- Aminobenzoate degradation: 5, 10
- Taurine and hypotaurine metabolism: 5, 7
- Toluene degradation: 5, 2
- Sulfur metabolism: 4, 6
- Ascorbate and aldarate metabolism: 4, 14
- Drug metabolism - cytochrome P450: 4, 5
- Tyrosine metabolism: 4, 5
- Valine, leucine and isoleucine biosynthesis: 4, 4
- Riboflavin metabolism: 4, 11
- Sphingolipid metabolism: 4, 5
- Primary bile acid biosynthesis: 4, 2
- Xylene degradation: 3, 3
- Fatty Acid Degradation: 3, 7
- D-Glutamine and D-glutamate metabolism: 3, 4
- Inositol phosphate metabolism: 3, 4
- Citrate cycle (TCA cycle): 3, 5
- Cyanoamino acid metabolism: 3, 3
- D-Alanine metabolism: 3, 6
- Monoterpenoid biosynthesis: 3, 1
- Biotin metabolism: 3, 3
- Nitrotoluene degradation: 3, 2
- Fluorobenzoate degradation: 3, 2
- Styrene degradation: 2, 7
- Naphthalene degradation: 2, 4
- Butirosin and neomycin biosynthesis: 2, 3
- Carbon fixation in photosynthetic organisms: 2, 4
- Lipoic acid metabolism: 2, 3
- Phenylpropanoid biosynthesis: 2, 3
- Aminoacyl-tRNA biosynthesis: 2, 4
- molybdenum cofactor biosynthesis: 2, 6
- Glycosphingolipid biosynthesis - ganglio series: 1, 2
- superpathway of (Kdo)2-lipid A biosynthesis: 1, 2
- vancomycin resistance I: 1, 1
- Retinol metabolism: 1, 3
- glycerol degradation V: 1, 5
- Synthesis and degradation of ketone bodies: 1, 1
- cyanate degradation: 1, 4
- N-Glycan biosynthesis: 1, 2
- S-methyl-5'-thioadenosine degradation III: 1, 2
- pyruvate fermentation to acetate and lactate I: 1, 5
- superpathway of cytosolic glycolysis (plants), pyruvate dehydrogenase and TCA cycle: 1, 2
- Biosynthesis of ansamycins: 1, 3
- superpathway of seleno-compound metabolism: 1, 2
- Caprolactam degradation: 1, 5
- sulfide oxidation III (persulfide dioxygenase): 1, 1
- enterobacterial common antigen biosynthesis: 1, 1
- citrate lyase activation: 1, 3
- Biosynthesis of unsaturated fatty acids: 1, 5
- beta-alanine biosynthesis II: 1, 2
- C5-Branched dibasic acid metabolism: 1, 1
- Carbon fixation pathways in prokaryotes: 1, 1
- Histidine metabolism: 1, 2
- Steroid hormone biosynthesis: 1, 1
- Ether lipid metabolism: 1, 1
- Penicillin and cephalosporin biosynthesis: 1, 1
- Lipopolysaccharide biosynthesis: 1, 1
- ribose phosphorylation: 1, 1
- unsaturated, even numbered fatty acid beta-oxidation: 1, 1
- Clavulanic acid biosynthesis: 1, 1
- lactose degradation II: 1, 2
- base-degraded thiamine salvage: 1, 1
- superpathway of fatty acid biosynthesis initiation (E. coli): 1, 0
- rubber biosynthesis: 1, 0
- L-lysine biosynthesis I: 1, 0
- iron reduction and absorption: 1, 0
- vanillin biosynthesis I: 1, 0
- poly(ribitol phosphate) wall teichoic acid biosynthesis I (B. subtilis): 1, 0
- C4 photosynthetic carbon assimilation cycle, NAD-ME type: 1, 0

Biomass reaction Biomass Reaction: 0.4 Protein biosynthesis + 0.15 RNA transcription + 0.05 DNA replication + 0.05 Lipid + 0.2 Cell Wall polymer + 0.2 Cofactor Pool + 20 H2O + 20 ATP => Biomass + 20 ADP + 20 Phosphate